Fructose and mannose metabolism in Streptococcus pyogenes M1 GAS
Subsystem of AGORA2 Streptococcus pyogenes M1 GAS, a genome-scale metabolic model of Streptococcus pyogenes M1 GAS, version 2.01. It holds 3 reactions and 3 genes.

1. D-Fructose 1-Phosphate D-Glyceraldehyde-3-Phosphate-Lyase (FBA2), EC 4.1.2.13
   D-Fructose 1-phosphate <=> Dihydroxyacetone phosphate + D-Glyceraldehyde  (cytosol)
   Genes: SPy_1889

2. Hexokinase (D-Fructose:ATP) (HEX7), EC 2.7.1.1, 2.7.1.4
   ATP + D-Fructose => ADP + D-Fructose 6-phosphate + H+  (cytosol)
   Genes: SPy_1811

3. Mannose-6-Phosphate Isomerase (MAN6PI), EC 5.3.1.8
   D-Mannose 6-phosphate <=> D-Fructose 6-phosphate  (cytosol)
   Genes: SPy_1810

Genes: SPy_1889, SPy_1811, SPy_1810